Path2Models BMID000000140977: Inositol phosphate metabolism
Organism: Mycobacterium avium (strain 104)
7 reactions and 14 genes.
The model assigns no subsystems; reactions are grouped by the KEGG pathway of their KEGG reaction, so a group may be only a fragment of its pathway. Arrows are two-way because the pipeline did not curate directions.

1. D-glyceraldehyde-3-phosphate aldose-ketose-isomerase, EC 5.3.1.1
   glycerone phosphate <-> D-glyceraldehyde 3-phosphate  (intracellular)
   Genes: MAV_3339 or MetaCyc_GH3Y_3339_MONOMER

2. 1D-myo-inositol-3-phosphate lyase (isomerizing), EC 5.5.1.4
   beta-D-glucose 6-phosphate(2-) <-> 1D-myo-inositol 3-phosphate(2-)  (intracellular)
   Genes: MAV_0067 or MetaCyc_GH3Y_67_MONOMER

3. 1D-myo-Inositol 3-phosphate phosphohydrolase, EC 3.1.3.25
   H2O + 1D-myo-inositol 3-phosphate(2-) <-> myo-inositol + phosphate  (intracellular)
   Genes: MAV_3182 or MAV_3593 or MAV_4484 or MetaCyc_GH3Y_2360_MONOMER or MetaCyc_GH3Y_3182_MONOMER or MetaCyc_GH3Y_4017_MONOMER or MetaCyc_GH3Y_4484_MONOMER or MetaCyc_GH3Y_3593_MONOMER

4. 1D-myo-Inositol 4-phosphate phosphohydrolase, EC 3.1.3.25
   H2O + 1D-myo-inositol 4-phosphate(2-) <-> myo-inositol + phosphate  (intracellular)
   Genes: MAV_3182 or MAV_3593 or MAV_4484 or MetaCyc_GH3Y_3593_MONOMER

5. 1D-myo-Inositol 1-phosphate phosphohydrolase, EC 3.1.3.25
   H2O + 1D-myo-inositol 1-phosphate(2-) <-> myo-inositol + phosphate  (intracellular)
   Genes: MAV_3182 or MAV_3593 or MAV_4484 or MetaCyc_GH3Y_2360_MONOMER or MetaCyc_GH3Y_3182_MONOMER or MetaCyc_GH3Y_4017_MONOMER or MetaCyc_GH3Y_4484_MONOMER

6. 3-Oxopropanoate:NAD+ oxidoreductase (decarboxylating, CoA-acetylating), EC 1.2.1.-, 1.2.1.18, 1.2.1.27
   CoA + 3-oxopropanoate + NAD(+) <-> NADH(2-) + CO(2) + acetyl-CoA(4-)  (intracellular)
   Genes: MAV_2521 or MAV_4417

7. 3-Oxopropanoate:NADP+ oxidoreductase (decarboxylating, CoA-acetylating), EC 1.2.1.-, 1.2.1.18
   CO(2) + acetyl-CoA(4-) + NADPH <-> CoA + 3-oxopropanoate + NADP(+)  (intracellular)
   Genes: MAV_2521 or MAV_4417